Cardiolipin Biosynthesis CL(i-12:0/a-21:0/i-15:0/a-17:0)[rac] (SMP0424252)

Organism: Mus musculus
Category: Metabolite Pathway / Metabolic

Summary
Cardiolipin (CL) is an important component of the inner mitochondrial membrane where it constitutes about 20% of the total lipid composition. It is essential for the optimal function of numerous enzymes that are involved in mitochondrial energy metabolism (Wikipedia). Cardiolipin biosynthesis occurs mainly in the mitochondria, but there also exists an alternative synthesis route for CDP-diacylglycerol that takes place in the endoplasmic reticulum. This second route may supplement this pathway. All membrane-localized enzymes are coloured dark green in the image. First, dihydroxyacetone phosphate (or glycerone phosphate) from glycolysis is used by the cytosolic enzyme glycerol-3-phosphate dehydrogenase [NAD(+)] to synthesize sn-glycerol 3-phosphate. Second, the mitochondrial outer membrane enzyme glycerol-3-phosphate acyltransferase esterifies an acyl-group to the sn-1 position of sn-glycerol 3-phosphate to form 1-acyl-sn-glycerol 3-phosphate (lysophosphatidic acid or LPA). Third, the enzyme 1-acyl-sn-glycerol-3-phosphate acyltransferase converts LPA into phosphatidic acid (PA or 1,2-diacyl-sn-glycerol 3-phosphate) by esterifying an acyl-group to the sn-2 position of the glycerol backbone. PA is then transferred to the inner mitochondrial membrane to continue cardiolipin synthesis. Fourth, magnesium-dependent phosphatidate cytidylyltransferase catalyzes the conversion of PA into CDP-diacylglycerol. Fifth, CDP-diacylglycerol--glycerol-3-phosphate 3-phosphatidyltransferase synthesizes phosphatidylglycerophosphate (PGP). Sixth, phosphatidylglycerophosphatase and protein-tyrosine phosphatase dephosphorylates PGP to form phosphatidylglycerol (PG). Last, cardiolipin synthase catalyzes the synthesis of cardiolipin by transferring a phosphatidyl group from a second CDP-diacylglycerol to PG. It requires a divalent metal cation cofactor.

References
PMID 3027100, PMID 3755721, PMID 3015943, PMID 1721057, PMID 16682971, PMID 16141072